One subsystem of v4.1.2 (Halion1/dFBA-Y.lipo), a genome-scale metabolic model of Yarrowia lipolytica: 46 reactions and 30 genes.

- CTP + H+ + phosphatidate ⇌ diphosphate + CDP-diacylglycerol in the mitochondrial membrane. CDP-diacylglycerol synthase (EC 2.7.7.41), encoded by YALI0E14443g. Reaction included due to bidirectional BLAST with S. cerevisiae gene, collapsed lipid metabolism
- CDP-diacylglycerol + phosphatidylglycerol → H+ + CMP + cardiolipin in the mitochondrial membrane. cardiolipin synthase (EC 2.7.8.-), encoded by YALI0F23837g. Reaction included due to bidirectional BLAST with S. cerevisiae gene, collapsed lipid metabolism
- H2O + cardiolipin → H+ + monolysocardiolipin + fatty acid in the mitochondrial membrane. CL phospholipase (EC 3.5.1.-), encoded by YALI0D17842g. PMID 22345606. Reaction included due to bidirectional BLAST with S. cerevisiae gene, collapsed lipid metabolism
- phosphatidylcholine + monolysocardiolipin ⇌ cardiolipin + 1-acylglycerophosphocholine in the mitochondrial membrane. MLCL:PC acyltransferase (EC 2.3.1.23), encoded by YALI0C14036g. PMID 22345606. Reaction included due to bidirectional BLAST with S. cerevisiae gene, collapsed lipid metabolism
- glycerol 3-phosphate + CDP-diacylglycerol → H+ + CMP + 3-(3-sn-phosphatidyl)-sn-glycerol 1-phosphate in the mitochondrial membrane. phosphatidylglycerolphosphate synthase (EC 2.7.8.5), encoded by YALI0E14102g. Reaction included due to bidirectional BLAST with S. cerevisiae gene, collapsed lipid metabolism
- H2O + 3-(3-sn-phosphatidyl)-sn-glycerol 1-phosphate → phosphate + phosphatidylglycerol in the mitochondrial membrane. PGP phosphatase (EC 3.1.3.27), encoded by YALI0A14157g. PMID 22345606. Reaction included due to bidirectional BLAST with S. cerevisiae gene, collapsed lipid metabolism
- H2O + phosphatidylglycerol → H+ + glycerol 3-phosphate + diglyceride in the mitochondrial membrane. PG phospholipase C (EC 3.1.4.-), encoded by YALI0F08217g. PMID 22345606. Reaction included due to bidirectional BLAST with S. cerevisiae gene, collapsed lipid metabolism
- CDP-ethanolamine + diglyceride → H+ + CMP + phosphatidylethanolamine in the endoplasmic reticulum membrane. choline/ethanolaminephosphotransferase (EC 2.7.8.1), encoded by YALI0C10989g. Reaction included due to bidirectional BLAST with S. cerevisiae gene, collapsed lipid metabolism
- S-adenosyl-L-methionine + phosphatidylethanolamine → H+ + S-adenosyl-L-homocysteine + phosphatidyl-N-methylethanolamine in the endoplasmic reticulum membrane. phosphatidylethanolamine methyltransferase (EC 2.1.1.17), encoded by YALI0E06061g or YALI0E12441g. Reaction included due to bidirectional BLAST with S. cerevisiae gene, collapsed lipid metabolism
- S-adenosyl-L-methionine + phosphatidyl-N-methylethanolamine → H+ + S-adenosyl-L-homocysteine + phosphatidyl-N,N-dimethylethanolamine in the endoplasmic reticulum membrane. phospholipid methyltransferase (EC 2.1.1.71), encoded by YALI0E12441g. Reaction included due to bidirectional BLAST with S. cerevisiae gene, collapsed lipid metabolism
- S-adenosyl-L-methionine + phosphatidyl-N,N-dimethylethanolamine → H+ + S-adenosyl-L-homocysteine + phosphatidylcholine in the endoplasmic reticulum membrane. phospholipid methyltransferase (EC 2.1.1.71), encoded by YALI0E12441g. Reaction included due to bidirectional BLAST with S. cerevisiae gene, collapsed lipid metabolism
- H2O + phosphatidylcholine → H+ + 1-acylglycerophosphocholine + fatty acid in the endoplasmic reticulum membrane. PC phospholipase B (EC 3.1.1.5), encoded by YALI0B11044g. PMID 22345606. Reaction included due to bidirectional BLAST with S. cerevisiae gene, collapsed lipid metabolism
- H2O + 1-acylglycerophosphocholine → H+ + sn-glycero-3-phosphocholine + fatty acid in the endoplasmic reticulum membrane. LPC phospholipase B (EC 3.1.1.5), encoded by YALI0B11044g. PMID 22345606. Reaction included due to bidirectional BLAST with S. cerevisiae gene, collapsed lipid metabolism
- CDP-choline + diglyceride → H+ + CMP + phosphatidylcholine in the endoplasmic reticulum membrane. cholinephosphotransferase (EC 2.7.8.2), encoded by YALI0C10989g. Reaction included due to bidirectional BLAST with S. cerevisiae gene, collapsed lipid metabolism
- ATP + ethanolamine → ADP + H+ + O-phosphoethanolamine in the cytoplasm. ethanolamine kinase (EC 2.7.1.32, 2.7.1.82), encoded by YALI0E16907g. PMID 9506987. KEGG R01468. Reaction included due to orthology with S. cerevisiae gene, added by getModelFromHomology
- CTP + H+ + O-phosphoethanolamine → CDP-ethanolamine + diphosphate in the cytoplasm. phosphoethanolamine cytidyltransferase (EC 2.7.7.14), encoded by YALI0C06303g. KEGG R02038. Reaction included due to orthology with S. cerevisiae gene, added by getModelFromHomology
- dihydroxyacetone phosphate + H+ + NADH → glycerol 3-phosphate + NAD in the cytoplasm. glycerol-3-phosphate dehydrogenase (NAD) (EC 1.1.1.8), encoded by YALI0B02948g. PMID 8196651. KEGG R00842. Reaction included due to orthology and bidirectional BLAST with S. cerevisiae gene, added by getModelFromHomology
- dihydroxyacetone phosphate + acyl-CoA → CoA + acylglycerone phosphate in the endoplasmic reticulum membrane. glycerol-3-phosphate/dihydroxyacetone phosphate acyltransferase (EC 2.3.1.42), encoded by YALI0C00209g. Reaction included due to bidirectional BLAST with S. cerevisiae gene, collapsed lipid metabolism
- dihydroxyacetone phosphate + acyl-CoA → CoA + acylglycerone phosphate in the lipid particle. glycerol-3-phosphate/dihydroxyacetone phosphate acyltransferase (EC 2.3.1.42), encoded by YALI0C00209g. Reaction included due to bidirectional BLAST with S. cerevisiae gene, collapsed lipid metabolism
- H+ + NADPH + acylglycerone phosphate ⇌ NADP(+) + 1-acyl-sn-glycerol 3-phosphate in the lipid particle. acyldihydroxyacetonephosphate reductase, no gene assigned. Reaction curated by previous model reconstruction (iNL895, iYL619_PCP, etc.)
- glycerol 3-phosphate + acyl-CoA → CoA + 1-acyl-sn-glycerol 3-phosphate in the endoplasmic reticulum membrane. glycerol-3-phosphate/dihydroxyacetone phosphate acyltransferase (EC 2.3.1.15), encoded by YALI0C00209g. Reaction included due to bidirectional BLAST with S. cerevisiae gene, collapsed lipid metabolism
- H2O + sn-glycero-3-phosphocholine → choline + glycerol 3-phosphate + H+ in the cytoplasm. glycerophosphodiester phosphodiesterase (glycerophosphocholine) (EC 3.1.4.46), encoded by YALI0E32791g. PMID 16141200. KEGG R01030. Reaction included due to orthology with S. cerevisiae gene, added by getModelFromHomology
- ATP + choline → ADP + choline phosphate + H+ in the cytoplasm. choline kinase (EC 2.7.1.32), encoded by YALI0E16907g. PMID 10329685. KEGG R01021. Reaction included due to orthology with S. cerevisiae gene, added by getModelFromHomology
- choline phosphate + CTP + H+ → CDP-choline + diphosphate in the cytoplasm. choline phosphate cytididyltransferase (EC 2.7.7.15), encoded by YALI0D18271g. KEGG R01890. Reaction included due to orthology and bidirectional BLAST with S. cerevisiae gene, added by getModelFromHomology
- H+ + phosphatidyl-L-serine → CO2 + phosphatidylethanolamine in the mitochondrial membrane. phosphatidylserine decarboxylase (EC 4.1.1.65), encoded by YALI0D21604g. Reaction included due to bidirectional BLAST with S. cerevisiae gene, collapsed lipid metabolism
- H+ + phosphatidyl-L-serine → CO2 + phosphatidylethanolamine in the Golgi membrane. phosphatidylserine decarboxylase (EC 4.1.1.65), encoded by YALI0D03480g. Reaction included due to bidirectional BLAST with S. cerevisiae gene, collapsed lipid metabolism
- H+ + phosphatidyl-L-serine → CO2 + phosphatidylethanolamine in the vacuolar membrane. phosphatidylserine decarboxylase (EC 4.1.1.65), encoded by YALI0D03480g. Reaction included due to bidirectional BLAST with S. cerevisiae gene, collapsed lipid metabolism
- H2O + phosphatidylcholine → choline + H+ + phosphatidate in the cell envelope. phospholipase D, encoded by YALI0E18898g. Reaction included due to bidirectional BLAST with S. cerevisiae gene, collapsed lipid metabolism
- CTP + diglyceride → H+ + CDP + phosphatidate in the endoplasmic reticulum membrane. DAG kinase (EC 2.7.1.174), encoded by YALI0F19052g. PMID 22345606. Reaction included due to bidirectional BLAST with S. cerevisiae gene, collapsed lipid metabolism
- H+ + CTP + phosphatidate ⇌ diphosphate + CDP-diacylglycerol in the endoplasmic reticulum membrane. CDP-diacylglycerol synthase (EC 2.7.7.41), encoded by YALI0E14443g. Reaction included due to bidirectional BLAST with S. cerevisiae gene, collapsed lipid metabolism
- myo-inositol + CDP-diacylglycerol → H+ + CMP + 1-phosphatidyl-1D-myo-inositol in the endoplasmic reticulum membrane. phosphatidylinositol synthase (EC 2.7.8.11), encoded by YALI0F20328g. Reaction included due to bidirectional BLAST with S. cerevisiae gene, collapsed lipid metabolism
- L-serine + CDP-diacylglycerol → H+ + CMP + phosphatidyl-L-serine in the endoplasmic reticulum membrane. PS synthase (EC 2.7.8.8), encoded by YALI0D08514g. Reaction included due to bidirectional BLAST with S. cerevisiae gene, collapsed lipid metabolism
- H2O + phosphatidylcholine → H+ + 1-acylglycerophosphocholine + fatty acid in the cell envelope. PC phospholipase B (EC 3.1.1.5), encoded by YALI0E16060g or YALI0D08206g or YALI0B01771g or YALI0E22462g. PMID 22345606. Reaction included due to bidirectional BLAST with S. cerevisiae gene, collapsed lipid metabolism
- H2O + 1-acylglycerophosphocholine → H+ + sn-glycero-3-phosphocholine + fatty acid in the cell envelope. LPC phospholipase B (EC 3.1.1.5), encoded by YALI0E16060g or YALI0D08206g or YALI0B01771g or YALI0E22462g. PMID 22345606. Reaction included due to bidirectional BLAST with S. cerevisiae gene, collapsed lipid metabolism
- H2O + phosphatidylethanolamine → H+ + fatty acid + 1-acylglycerophosphoethanolamine in the cell envelope. PE phospholipase B (EC 3.1.1.5), encoded by YALI0E16060g or YALI0D08206g or YALI0B01771g or YALI0E22462g. PMID 22345606. Reaction included due to bidirectional BLAST with S. cerevisiae gene, collapsed lipid metabolism
- H2O + 1-acylglycerophosphoethanolamine → H+ + sn-glycero-3-phosphoethanolamine + fatty acid in the cell envelope. LPE phospholipase B (EC 3.1.1.5), encoded by YALI0E16060g or YALI0D08206g or YALI0B01771g or YALI0E22462g. PMID 22345606. Reaction included due to bidirectional BLAST with S. cerevisiae gene, collapsed lipid metabolism
- H2O + phosphatidyl-L-serine → H+ + fatty acid + 1-acylglycerophosphoserine in the cell envelope. PS phospholipase B (EC 3.1.1.5), encoded by YALI0E16060g or YALI0D08206g or YALI0B01771g or YALI0E22462g. PMID 22345606. Reaction included due to bidirectional BLAST with S. cerevisiae gene, collapsed lipid metabolism
- H2O + 1-acylglycerophosphoserine → H+ + sn-glycero-3-phosphoserine + fatty acid in the cell envelope. LPS phospholipase B (EC 3.1.1.5), encoded by YALI0E16060g or YALI0D08206g or YALI0B01771g or YALI0E22462g. PMID 22345606. Reaction included due to bidirectional BLAST with S. cerevisiae gene, collapsed lipid metabolism
- H2O + 1-phosphatidyl-1D-myo-inositol → H+ + fatty acid + 1-acylglycerophosphoinositol in the cell envelope. PI phospholipase B (EC 3.1.1.5), encoded by YALI0E16060g or YALI0D08206g or YALI0B01771g or YALI0E22462g. PMID 22345606. Reaction included due to bidirectional BLAST with S. cerevisiae gene, collapsed lipid metabolism
- H2O + 1-acylglycerophosphoinositol → H+ + 1-(sn-glycero-3-phospho)-1D-myo-inositol + fatty acid in the cell envelope. LPI phospholipase B (EC 3.1.1.5), encoded by YALI0E16060g or YALI0D08206g or YALI0B01771g or YALI0E22462g. PMID 22345606. Reaction included due to bidirectional BLAST with S. cerevisiae gene, collapsed lipid metabolism
- H2O + 1,2-diacylglycerol 3-diphosphate → phosphate + H+ + phosphatidate in the vacuolar membrane. DGPP phosphatase (EC 3.1.3.4, 3.1.3.81), encoded by YALI0B14531g. PMID 22345606. Reaction included due to bidirectional BLAST with S. cerevisiae gene, collapsed lipid metabolism
- H2O + 1-acyl-sn-glycerol 3-phosphate → phosphate + 1-monoglyceride in the vacuolar membrane. lysoPA phosphatase, vacuolar membrane (EC 3.1.3.4, 3.1.3.81), encoded by YALI0B14531g. PMID 22345606. Reaction included due to bidirectional BLAST with S. cerevisiae gene, collapsed lipid metabolism
- H2O + phosphatidylcholine → H+ + fatty acid + 1-acylglycerophosphocholine in the lipid particle. PC phospholipase A2, lipid particle (EC 3.1.1.3), encoded by YALI0F10010g. PMID 22345606. Reaction included due to bidirectional BLAST with S. cerevisiae gene, collapsed lipid metabolism
- H2O + phosphatidylethanolamine → H+ + fatty acid + 1-acylglycerophosphoethanolamine in the lipid particle. PE phospholipase A2, lipid particle (EC 3.1.1.3), encoded by YALI0F10010g. PMID 22345606. Reaction included due to bidirectional BLAST with S. cerevisiae gene, collapsed lipid metabolism
- FAD + glycerol 3-phosphate → dihydroxyacetone phosphate + FADH2 in the mitochondrion. glycerol-3-phosphate dehydrogenase (fad) (EC 1.1.5.3), encoded by YALI0B13970g. KEGG R00848. Reaction included due to orthology and bidirectional BLAST with S. cerevisiae gene, added by getModelFromHomology
- dihydroxyacetone phosphate + H+ + NADH → glycerol 3-phosphate + NAD in the mitochondrion. glycerol-3-phosphate dehydrogenase (NAD) (EC 1.1.1.8), encoded by YALI0B02948g. KEGG R00842. Reaction included due to orthology and bidirectional BLAST with S. cerevisiae gene, added by getModelFromHomology

Genes: YALI0F23837g, YALI0E14443g, YALI0E16907g, YALI0D18271g, YALI0C10989g, YALI0B13970g, YALI0B02948g, YALI0C00209g, YALI0E32791g, YALI0E06061g, YALI0E12441g, YALI0E14102g, YALI0F20328g, YALI0D21604g, YALI0D03480g, YALI0D08514g, YALI0C06303g, YALI0E18898g, YALI0F19052g, YALI0A14157g, YALI0D17842g, YALI0C14036g, YALI0B11044g, YALI0E16060g, YALI0D08206g, YALI0B01771g, YALI0E22462g, YALI0F08217g, YALI0B14531g, YALI0F10010g

Subsystem: Glycerophospholipid metabolism